Arginine biosynthesis - Sinorhizobium meliloti SM11
KEGG pathway smx00220
Organism: Sinorhizobium meliloti SM11 (Prokaryotes > Bacteria > Alphaproteobacteria > Sinorhizobium)
Projected from a reference pathway through KEGG orthologs, so not all of it need apply to this organism.
Class: Metabolism > Amino acid metabolism

[Ornithine biosynthesis, glutamate => ornithine (module M00028, complete in this genome)]
1. L-Glutamate => N-Acetyl-L-glutamate. Acetyl-CoA + L-Glutamate <=> CoA + N-Acetyl-L-glutamate (R00259, EC 2.3.1.1). Catalysed by glutamate N-acetyltransferase / amino-acid N-acetyltransferase: argJ (SM11_chr2785).
2. N-Acetyl-L-glutamate => N-Acetyl-L-glutamate 5-phosphate. ATP + N-Acetyl-L-glutamate <=> ADP + N-Acetyl-L-glutamate 5-phosphate (R02649, EC 2.7.2.8). Catalysed by acetylglutamate kinase: argB (SM11_chr0072).
3. N-Acetyl-L-glutamate 5-phosphate => N-Acetyl-L-glutamate 5-semialdehyde. N-Acetyl-L-glutamate 5-semialdehyde + Orthophosphate + NADP+ <=> N-Acetyl-L-glutamate 5-phosphate + NADPH + H+ (R03443, EC 1.2.1.38). Catalysed by N-acetyl-gamma-glutamyl-phosphate reductase: argC (SM11_chr2355).
4. N-Acetyl-L-glutamate 5-semialdehyde => N-Acetylornithine. N-Acetylornithine + 2-Oxoglutarate <=> N-Acetyl-L-glutamate 5-semialdehyde + L-Glutamate (R02283, EC 2.6.1.11). Catalysed by acetylornithine/N-succinyldiaminopimelate aminotransferase: argD (SM11_chr0143).
5. N-Acetylornithine => L-Ornithine. N-Acetylornithine + H2O <=> Acetate + L-Ornithine (R00669, EC 3.5.1.16). Catalysed by acetylornithine deacetylase: argE (SM11_pC0622), argE2 (SM11_pC1196), argE3 (SM11_pC1217). Alternatively: N-Acetylornithine + L-Glutamate <=> L-Ornithine + N-Acetyl-L-glutamate (R02282, EC 2.3.1.35). Catalysed by glutamate N-acetyltransferase / amino-acid N-acetyltransferase: argJ.

[Arginine biosynthesis, ornithine => arginine (module M00844, complete in this genome)]
1. Carbamoyl phosphate + L-Ornithine => L-Citrulline. Carbamoyl phosphate + L-Ornithine <=> Orthophosphate + L-Citrulline (R01398, EC 2.1.3.3). Catalysed by ornithine carbamoyltransferase: argF1 (SM11_chr0144), arcB (SM11_pC1301).
2. L-Citrulline + L-Aspartate => N-(L-Arginino)succinate. ATP + L-Citrulline + L-Aspartate <=> AMP + Diphosphate + N-(L-Arginino)succinate (R01954, EC 6.3.4.5). Catalysed by argininosuccinate synthase: argG (SM11_chr3337).
3. N-(L-Arginino)succinate => L-Arginine + Fumarate. N-(L-Arginino)succinate <=> Fumarate + L-Arginine (R01086, EC 4.3.2.1). Catalysed by argininosuccinate lyase: argH1 (SM11_chr2808), argH2 (SM11_pD0918).

[Ornithine-ammonia cycle (module M00978, partly present)]
1. Ammonia => L-Glutamine. ATP + L-Glutamate + Ammonia <=> ADP + Orthophosphate + L-Glutamine (R00253, EC 6.3.1.2). Catalysed by glutamine synthetase: glnA1 (SM11_chr0345), SM11_chr1046, glnA2 (SM11_chr1768), puuA (SM11_chr2661), glnA3 (SM11_chr2733), glnT (SM11_chr3561), glnII (SM11_pD0180).
2. L-Glutamine => Carbamoyl phosphate. 2 ATP + L-Glutamine + HCO3- + H2O <=> 2 ADP + Orthophosphate + L-Glutamate + Carbamoyl phosphate (R00575, EC 6.3.5.5). Catalysed by carbamoyl-phosphate synthase large subunit: carB (SM11_chr1989), SM11_pD0858; carbamoyl-phosphate synthase small subunit: carA (SM11_chr0859).
3. Carbamoyl phosphate => L-Citrulline. Reaction R01398 (argF1, arcB), as in step 1 of module M00844.
4. L-Citrulline => N-(L-Arginino)succinate. Reaction R01954 (argG), as in step 2 of module M00844.
5. N-(L-Arginino)succinate => L-Arginine. Reaction R01086 (argH1, argH2), as in step 3 of module M00844.
6. L-Arginine => CO2 + Ammonia. Reaction R13308. No gene is listed for this step.

[Further reactions]
- N-Acetyl-L-citrulline => L-Citrulline. N-Acetyl-L-citrulline + H2O <=> Acetate + L-Citrulline (R09107, EC 3.5.1.16). Catalysed by acetylornithine deacetylase: argE, argE2, argE3.
- L-Arginine => L-Ornithine + Urea. L-Arginine + H2O <=> L-Ornithine + Urea (R00551, EC 3.5.3.1). Catalysed by arginase: argI1 (SM11_chr3180), SM11_pC0703.
- L-Glutamate <=> Ammonia. L-Glutamate + NAD+ + H2O <=> 2-Oxoglutarate + Ammonia + NADH + H+ (R00243, EC 1.4.1.2). Catalysed by glutamate dehydrogenase: gdh (SM11_chr3443).
- Ammonia <=> Carbamoyl phosphate. ATP + Ammonia + HCO3- <=> ADP + Carbamoyl phosphate + H2O (R00150, EC 2.7.2.2). Catalysed by carbamate kinase: arcC (SM11_pC1300).
- L-Glutamate <=> Ammonia. L-Glutamate + NADP+ + H2O <=> 2-Oxoglutarate + Ammonia + NADPH + H+ (R00248, EC 1.4.1.4). Catalysed by glutamate dehydrogenase (NADP+): gdhA2 (SM11_pC0317), gdhA1 (SM11_pC1617).
- L-Arginine <=> L-Citrulline. L-Arginine + H2O <=> L-Citrulline + Ammonia (R00552, EC 3.5.3.6). Catalysed by arginine deiminase: arcA2 (SM11_pC0738), arcA1 (SM11_pC1302).
- L-Glutamine => Ammonia. L-Glutamine + H2O <=> L-Glutamate + Ammonia (R00256, EC 3.5.1.2, 6.3.5.5). Catalysed by glutaminase: glsA (SM11_chr1612); carbamoyl-phosphate synthase large subunit: carB, SM11_pD0858; carbamoyl-phosphate synthase small subunit: carA; phosphoribosylformylglycinamidine synthase subunit PurQ / glutaminase: purQ (SM11_chr1626).
- Urea => Ammonia + HCO3-. Urea + 2 H2O <=> HCO3- + 2 Ammonia (R13420, EC 3.5.1.5). Catalysed by urease subunit alpha: ureC (SM11_chr2624); urease subunit beta: ureB (SM11_chr2627); urease subunit gamma: ureA (SM11_chr2629).
- 2-Oxoglutarate => L-Glutamate. L-Aspartate + 2-Oxoglutarate <=> Oxaloacetate + L-Glutamate (R00355, EC 2.6.1.1). Catalysed by aspartate aminotransferase: aatA (SM11_chr0855), aatB (SM11_chr3414).

[Modules complete in this genome]
- Ornithine biosynthesis, glutamate => ornithine (M00028)
- Arginine biosynthesis, ornithine => arginine (M00844)
